Cardiolipin Biosynthesis CL(10:0/i-12:0/i-20:0/23:0) (SMP0180601, PW182293)

Organism: Homo sapiens
Category: Metabolic

Summary:
Cardiolipin (CL) is an important component of the inner mitochondrial membrane where it constitutes about 20% of the total lipid composition. It is essential for the optimal function of numerous enzymes that are involved in mitochondrial energy metabolism (Wikipedia). Cardiolipin biosynthesis occurs mainly in the mitochondria, but there also exists an alternative synthesis route for CDP-diacylglycerol that takes place in the endoplasmic reticulum. This second route may supplement this pathway. All membrane-localized enzymes are coloured dark green in the image. First, dihydroxyacetone phosphate (or glycerone phosphate) from glycolysis is used by the cytosolic enzyme glycerol-3-phosphate dehydrogenase [NAD(+)] to synthesize sn-glycerol 3-phosphate. Second, the mitochondrial outer membrane enzyme glycerol-3-phosphate acyltransferase esterifies an acyl-group to the sn-1 position of sn-glycerol 3-phosphate to form 1-acyl-sn-glycerol 3-phosphate (lysophosphatidic acid or LPA). Third, the enzyme 1-acyl-sn-glycerol-3-phosphate acyltransferase converts LPA into phosphatidic acid (PA or 1,2-diacyl-sn-glycerol 3-phosphate) by esterifying an acyl-group to the sn-2 position of the glycerol backbone. PA is then transferred to the inner mitochondrial membrane to continue cardiolipin synthesis. Fourth, magnesium-dependent phosphatidate cytidylyltransferase catalyzes the conversion of PA into CDP-diacylglycerol. Fifth, CDP-diacylglycerol--glycerol-3-phosphate 3-phosphatidyltransferase synthesizes phosphatidylglycerophosphate (PGP). Sixth, phosphatidylglycerophosphatase and protein-tyrosine phosphatase dephosphorylates PGP to form phosphatidylglycerol (PG). Last, cardiolipin synthase catalyzes the synthesis of cardiolipin by transferring a phosphatidyl group from a second CDP-diacylglycerol to PG. It requires a divalent metal cation cofactor.

References:
PMID 16678169, PMID 21173190, PMID 22409430, PMID 16460752, PMID 24549054, PMID 7772607, PMID 14702039, PMID 17974005